Bacterial chemotaxis - Sphingobium indicum B90A
KEGG pathway sinb02030
Organism: Sphingobium indicum B90A (Prokaryotes > Bacteria > Alphaproteobacteria > Sphingobium)
The steps and any description are KEGG's general ones. This genome's genes are matched to them by orthology.
Class: Cellular Processes > Cell motility

Interactions and regulation (reference wiring, genes placed by orthology)
- SIDU_09015 [cheA] activates SIDU_09005 [cheY] and SIDU_09000 [cheB] by phosphorylation.
- SIDU_09000 [cheB] activates and inhibits SIDU_07465 [mcp]/SIDU_08215 [mcp]/SIDU_13060 [mcp] by demethylation.
- SIDU_07465 [mcp]/SIDU_08215 [mcp]/SIDU_13060 [mcp] activates the complex of SIDU_09010 [cheW] + SIDU_09015 [cheA].
- SIDU_09005 [cheY] acts indirectly on the complex of SIDU_12570 [fliN] + SIDU_12575 [fliM] + SIDU_12605 [fliG].
- The complex of SIDU_12570 [fliN] + SIDU_12575 [fliM] + SIDU_12605 [fliG] acts indirectly on the complex of SIDU_12675 [motA]/SIDU_12735 [motA] + SIDU_12740 [motB].
- SIDU_08995 [cheR] activates and inhibits SIDU_07465 [mcp]/SIDU_08215 [mcp]/SIDU_13060 [mcp] by methylation.
- SIDU_12570 [fliN] inhibits SIDU_09005 [cheY] by dephosphorylation.

Genes
- SIDU_07465: chemotaxis protein [K03406]
- SIDU_08215: chemotaxis protein [K03406]
- SIDU_13060: chemotaxis protein [K03406]
- SIDU_09015: chemotaxis protein CheA [K03407; EC 2.7.13.3]
- SIDU_09010: chemotaxis protein [K03408]
- SIDU_09005: two-component system response regulator [K03413]
- SIDU_09000: protein-glutamate methylesterase [K03412; EC 3.1.1.61, 3.5.1.44]
- SIDU_08995: protein-glutamate O-methyltransferase [K00575; EC 2.1.1.80]
- SIDU_12605: flagellar motor switch protein FliG [K02410]
- SIDU_12575: flagellar motor switch protein FliM [K02416]
- SIDU_12570: flagellar motor switch protein FliN [K02417]
- SIDU_12675: flagellar motor protein [K02556]
- SIDU_12735: flagellar motor stator protein MotA [K02556]
- SIDU_12740: flagellar motor protein MotB [K02557]
